One subsystem of blankName (saracardoso/Metabolic_Models), a genome-scale metabolic model of Homo sapiens: 53 reactions and 40 genes.

1. MAR04681, EC 4.1.1.28
   H+ + phenylalanine → CO2 + phenethylamine  (cytosol)
   Genes: DDC
   KEGG R00699; MetaNetX MNXR102650 Closed in the default model.

2. MAR04682, EC 1.4.3.4, 1.4.3.21
   H2O + O2 + phenethylamine → H+ + H2O2 + NH3 + phenylacetaldehyde  (cytosol)
   Genes: AOC1 or MAOB or AOC3 or AOC2 or MAOA
   KEGG R02613; MetaNetX MNXR102461 Closed in the default model.

3. MAR04683, EC 1.2.1.5, 1.2.1.39
   H2O + NAD+ + phenylacetaldehyde → 2 H+ + NADH + phenylacetate  (cytosol)
   Genes: ALDH3B1 or ALDH3A1 or ALDH3B2 or ALDH1A3
   Evidence: PMID 15230339
   KEGG R02536; MetaNetX MNXR95743 Closed in the default model.

4. MAR04686, EC 1.2.1.5
   2 H+ + NADPH + phenylacetate → H2O + NADP+ + phenylacetaldehyde  (cytosol)
   Genes: ALDH3B1 or ALDH3A1 or ALDH3B2 or ALDH1A3
   Evidence: PMID 17379813, 18621017
   KEGG R02537; MetaNetX MNXR95742 Closed in the default model.

5. Formation of Tyraminium
   H+ + NADPH + O2 + phenethylamine → H2O + NADP+ + tyramine  (cytosol)
   Evidence: PMID 23683503 Closed in the default model.

6. MAR08535, EC 2.8.2.1
   PAPS + tyramine → H+ + PAP + tyramine-O-sulfate  (cytosol)
   Genes: SULT1A1 or SULT1A2 or SULT1A4 or SULT1A3
   MetaNetX MNXR104984 Closed in the default model.

7. Formation of Dopamine
   H+ + NADPH + O2 + tyramine → dopamine + H2O + NADP+  (cytosol)
   Evidence: PMID 23683503 Closed in the default model.

8. MAR07689, EC 2.8.2.1
   dopamine + PAPS → dopamine-3-O-sulfate + H+ + PAP  (cytosol)
   Genes: SULT1A1 or SULT1A2 or SULT1A4 or SULT1A3
   MetaNetX MNXR97755

9. Dopamine 4-O-Sulfotransferase, EC 2.8.2.1
   dopamine + PAPS → H+ + PAP + Dopamine 4-O-Sulphate  (cytosol)
   Genes: SULT1A1 or SULT1A3
   Evidence: PMID 23683503

10. Dopamine 4-O-Glucuronidation, EC 2.4.1.17
   dopamine + UDP-glucuronate → H+ + UDP + Dopamine-4-O-Glucuronide  (cytosol)
   Genes: (CHPF and CHSY1) or CSGALNACT1 or CSGALNACT2 or CHSY3
   Evidence: PMID 19116261

11. Dopamine 3-O-Glucuronidation, EC 2.4.1.17
   dopamine + UDP-glucuronate → H+ + UDP + Dopamine-3-O-Glucuronide  (cytosol)
   Genes: (CHPF and CHSY1) or CSGALNACT1 or CSGALNACT2 or CHSY3
   Evidence: PMID 23683503

12. Tyrosinase: Dopamine Oxidation, EC 1.14.18.1
   2 dopamine + O2 → 2 dopamine-O-quinone + 2 H2O  (cytosol)
   Genes: TYR
   Evidence: PMID 10563835

13. Dopamine-O-Quinone Cysteine Addition
   cysteine + dopamine-O-quinone → 5-S-Cysteinyldopamine  (cytosol)
   Evidence: PMID 9952424 Closed in the default model.

14. MAR04702, EC 4.1.1.-
   homogentisate + NADPH + O2 → CO2 + gentisate aldehyde + H2O + NADP+  (cytosol)
   KEGG R02518; MetaNetX MNXR107561

15. MAR04703, EC 1.2.1.29
   gentisate aldehyde + H2O + NAD+ → 2,5-dihydroxybenzoate + 2 H+ + NADH  (cytosol)
   Genes: AOX1
   Evidence: PMID 11569919, 16143537
   KEGG R02655; MetaNetX MNXR105348

16. MAR04704, EC 1.2.3.1
   gentisate aldehyde + H2O + O2 → 2,5-dihydroxybenzoate + H+ + H2O2  (cytosol)
   Genes: AOX1
   Evidence: PMID 11569919, 16143537
   KEGG R02657; MetaNetX MNXR105349 Closed in the default model.

17. MAR07701, EC 1.11.1.-, 1.6.3.1
   H+ + NADPH + O2 → H2O2 + NADP+  (cytosol)
   Genes: DUOX1 or DUOX2
   Rhea 11261, 11260; KEGG R07172; MetaNetX MNXR100492 Closed in the default model.

18. MAR08094
   noradrenaline + PAPS → H+ + norepinephrine sulfate + PAP  (cytosol)
   Genes: SULT1A3
   MetaNetX MNXR102016

19. MAR08529, EC 1.4.3.6, 1.4.3.21, 1.4.3.22
   H2O + methylamine + O2 → formaldehyde + H+ + H2O2 + NH3  (cytosol)
   Genes: AOC1 or AOC3 or AOC2
   KEGG R06154; MetaNetX MNXR101406 Closed in the default model.

20. MAR03935, EC 4.4.1.22
   formaldehyde + GSH ⇌ hydroxymethylglutathione  (cytosol)
   Genes: HMGCL
   KEGG R06982; MetaNetX MNXR105462, MNXR99239

21. MAR08530, EC 1.1.1.1
   formaldehyde + GSH + NAD+ → formylglutathione + H+ + NADH  (cytosol)
   Genes: ADHFE1 or ADH6 or ADH1A or ADH7 or ADH1B or ADH5 or ADH4 or ADH1C
   MetaNetX MNXR99238 Closed in the default model.

22. MAR08534, EC 2.8.2.1
   PAPS + triiodothyronine → 3,5,3-triiodothyronine-4-sulfate + H+ + PAP  (cytosol)
   Genes: SULT1A1 or SULT1A2 or SULT1A4 or SULT1A3
   MetaNetX MNXR104937 Closed in the default model.

23. MAR08537, EC 1.14.16.2
   O2 + tetrahydrobiopterin + tyrosine → 4alpha-hydroxytetrahydrobiopterin + L-dopa  (cytosol)
   Genes: TH
   KEGG R07212; MetaNetX MNXR104986

24. MAR08542, EC 1.14.18.1
   2 L-dopa + O2 → 2 H2O + 2 L-dopaquinone  (cytosol)
   Genes: TYR
   Rhea 34288, 34287; KEGG R00045; MetaNetX MNXR104992

25. MAR08541, EC 1.14.18.1
   O2 + 2 tyrosine → 2 L-dopa  (cytosol)
   Genes: TYR
   KEGG R00031; MetaNetX MNXR104991 Closed in the default model.

26. Methylamine Oxidase, EC 1.4.3.6
   H2O + methylamine + O2 → formaldehyde + H2O2 + NH4+  (cytosol)
   Genes: AOC1 or AOC3 or AOC2
   Evidence: PMID 11136547, 14715500, 9131641
   Rhea 59421, 59420; MetaNetX MNXR101406 Closed in the default model.

27. Acetylation of Tyrosine, EC 2.3.1.1
   acetyl-CoA + tyrosine → CoA + H+ + N-Acetyl-Tyrosine  (mitochondria)
   Evidence: PMID 7705801, 2507878, 11005799 Closed in the default model.

28. Alternative Route for Formation of Succinylacetone, from Fumarylacetoacetate
   fumarylacetoacetate + H+ + NADH → NAD+ + Succinyl-Acetoacetate  (cytosol)
   Evidence: PMID 270706, 8790725, 12052898, 16448836, 7246125, 8776026 Closed in the default model.

29. Alternative Route for Formation of Succinylacetone, from Succinyl-Acetoacetate
   H+ + Succinyl-Acetoacetate → CO2 + Succinylacetone  (cytosol)
   Evidence: PMID 270706, 8790725, 12052898, 16448836, 7246125, 8776026

30. Alternative Route for Formation of Succinylacetone, from Maleylacetoacetate
   4-maleylacetoacetate + H+ + NADH → NAD+ + Succinyl-Acetoacetate  (cytosol)
   Evidence: PMID 270706, 8790725, 12052898, 16448836, 7246125, 8776026

31. Formation of Vanilpyruvic Acid from Vanilalanine, EC 2.6.1.2
   3-O-methyldopa + AKG ⇌ glutamate + Vanilpyruvic Acid  (cytosol)
   Genes: GPT2 or GPT

32. Formation of Vanil-Lactate
   H+ + NADH + Vanilpyruvic Acid ⇌ NAD+ + Vanil-Lactate  (cytosol)

33. Acetylation of 3-Methoxy-Tyrosine
   acetyl-CoA + 3-O-methyldopa → CoA + H+ + N-Acetylvanilalanine  (mitochondria) Closed in the default model.

34. 3, 4-Dihydroxyphenylethanol:NADP+ Reductase, EC 1.1.1.2
   3,4-dihydroxyphenylacetaldehyde + H+ + NADPH → NADP+ + 3,4-Dihydroxyphenylethanol  (cytosol)
   Genes: AKR1A1
   Evidence: PMID 10797558

35. Gamma-Glutamyltransferase, EC 2.3.2.2
   H2O + 5-S-glutathionyl-L-dopa → glutamate + 5-S-Cysteinylglycine Dopa  (extracellular)
   Genes: GGT5
   Evidence: PMID 9195564 Closed in the default model.

36. Cysteinylglycine Dipeptidase
   H2O + 5-S-Cysteinylglycine Dopa → glycine + 5-S-cysteinyldopa  (extracellular)
   Evidence: PMID 9195564 Closed in the default model.

37. MAR04685, EC 1.2.1.5, 1.2.1.39
   H2O + NAD+ + phenylacetaldehyde → 2 H+ + NADH + phenylacetate  (mitochondria)
   Genes: ALDH3B1 or ALDH3A1 or ALDH3B2 or ALDH1A3
   Evidence: PMID 15230339
   KEGG R02536; MetaNetX MNXR95743 Closed in the default model.

38. MAR04687, EC 1.2.1.5
   2 H+ + NADPH + phenylacetate → H2O + NADP+ + phenylacetaldehyde  (mitochondria)
   Genes: ALDH3B1 or ALDH3A1 or ALDH3B2 or ALDH1A3
   Evidence: PMID 17379813, 18621017
   KEGG R02537; MetaNetX MNXR95742 Closed in the default model.

39. MAR06988, EC 1.11.1.8
   2 H+ + H2O2 + 2 iodide → 2 H2O + iodine  (cytosol)
   Genes: TPO
   KEGG R02810; MetaNetX MNXR104857

40. MAR08543, EC 1.11.1.8
   3-iodo-L-tyrosine + iodine → 3,5-diiodo-L-tyrosine + H+ + iodide  (cytosol)
   Genes: TPO
   MetaNetX MNXR100792

41. MAR08544, EC 1.11.1.8
   iodine + tyrosine → 3-iodo-L-tyrosine + H+ + iodide  (cytosol)
   Genes: TPO
   MetaNetX MNXR100795

42. MAR08533, EC 1.14.18.1
   2 2-carboxy-2,3-dihydro-5,6-dihydroxyindole + O2 → 2 H2O + 2 L-dopachrome  (cytosol)
   Genes: TYR
   MetaNetX MNXR97753 Closed in the default model.

43. MAR09733
   H+ + L-dopachrome → CO2 + 5,6-dihydroxyindole  (cytosol)
   KEGG R03674; MetaNetX MNXR108330 Closed in the default model.

44. MAR09734, EC 1.14.18.1
   O2 + 2 5,6-dihydroxyindole → 2 H2O + 2 indole-5,6-quinone  (cytosol)
   Genes: TYR
   Rhea 33516, 33515; KEGG R04884; MetaNetX MNXR109190 Closed in the default model.

45. MAR08540
   5,6-dihydroxyindole-2-carboxylate + O2 + indole-5,6-quinone → H2O + eumelanin  (cytosol)
   MetaNetX MNXR104987 Closed in the default model.

46. RE3198C
   H+ + L-dopachrome + NADH → 2-carboxy-2,3-dihydro-5,6-dihydroxyindole + NAD+  (cytosol)
   Evidence: PMID 11744399
   MetaNetX MNXR103828 Closed in the default model.

47. L-Dopachrome Decarboxylation
   H+ + L-dopachrome → CO2 + dopaminochrome  (cytosol)
   Evidence: PMID 23683503 Closed in the default model.

48. Tyrosinase: 5, 6-Dihydroxyindole Oxygen Oxidoreductase, EC 1.14.18.1
   2 dopaminochrome + O2 → 2 H2O + 2 indole-5,6-quinone  (cytosol)
   Genes: TYR
   Evidence: PMID 24548101 Closed in the default model.

49. Leukoaminochrome Autoxidation
   leukoaminochrome + O2 → H2O2 + 2,3-Dihydro-1H-Indole-5,6-Dione  (cytosol)
   Evidence: PMID 22966478

50. Dt-Diaphorase: NADP Quinone Oxireductase
   H+ + NADPH + 2,3-Dihydro-1H-Indole-5,6-Dione → leukoaminochrome + NADP+  (cytosol)
   Genes: NQO1
   Evidence: PMID 22966478 Closed in the default model.

51. Dt-Diaphorase: NAD Quinone Oxireductase
   H+ + NADH + 2,3-Dihydro-1H-Indole-5,6-Dione → leukoaminochrome + NAD+  (cytosol)
   Genes: NQO1
   Evidence: PMID 22966478 Closed in the default model.

52. 2, 3-Dihydro-1H-Indole-5, 6-Dione Tautomerization
   2,3-Dihydro-1H-Indole-5,6-Dione → dopaminochrome  (cytosol) Closed in the default model.

53. 2, 3-Dihydro-1H-Indole-5, 6-Dione Glutathione Conjugation, EC 2.5.1.18
   GSH + 2,3-Dihydro-1H-Indole-5,6-Dione ⇌ 4-S-Glutathionyl-5,6-Dihydroxyindoline  (cytosol)
   Genes: GSTM2
   Evidence: PMID 24548101

Genes: HMGCL, DDC, AOC1, MAOB, AOC3, AOC2, MAOA, ALDH3B1, ALDH3A1, ALDH3B2, ALDH1A3, AOX1, TPO, SULT1A1, SULT1A2, SULT1A4, SULT1A3, DUOX1, DUOX2, ADHFE1, ADH6, ADH1A, ADH7, ADH1B, ADH5, ADH4, ADH1C, TYR, TH, GPT2, GPT, CHPF, CHSY1, CSGALNACT1, CSGALNACT2, CHSY3, AKR1A1, GGT5, NQO1, GSTM2

Subsystem: Tyrosine metabolism